model (LewisLabUCSD/iCHO3K): PENTOSE PHOSPHATE PATHWAY
Organism: an organism or community that the file does not name
29 reactions and 19 genes.

reaction | equation | compartment | EC | gene rule | PMID
GULN3D: L-gulonate 3-dehydrogenase | NAD(1-) + L-gulonate ⇌ H+ + NADH(2-) + 3-dehydro-L-gulonate | cytosol | 1.1.1.45 | 100763866 | -
DGULND: dehydro-L-gulonate decarboxylase | H+ + 3-dehydro-L-gulonate → CO2 + L-xylulose | cytosol | 4.1.1.34 | - | -
XYLUR: xylulose reductase | H+ + NADPH(-4) + L-xylulose ⇌ NADP(-3) + xylitol | cytosol | 1.1.1.10 | 100769825 | -
G6PDH2r: glucose 6-phosphate dehydrogenase | NADP(-3) + D-Glucose 6-phosphate ⇌ H+ + NADPH(-4) + 6-O-phosphonato-D-glucono-1,5-lactone(2-) | cytosol | 1.1.1.363, 1.1.1.49 | 100689469 | -
PGL: 6-phosphogluconolactonase | H2O + 6-O-phosphonato-D-glucono-1,5-lactone(2-) → H+ + 6-Phospho-D-gluconate | cytosol | 3.1.1.31 | 100774660 | -
GND: phosphogluconate dehydrogenase | NADP(-3) + 6-Phospho-D-gluconate → NADPH(-4) + CO2 + D-ribulose 5-phosphate(2-) | cytosol | 1.1.1.351, 1.1.1.44 | 100765199 | -
RPE: ribulose 5-phosphate 3-epimerase | D-ribulose 5-phosphate(2-) ⇌ D-xylulose 5-phosphate(2-) | cytosol | 5.1.3.1 | 100756130 | -
TKT1: transketolase | alpha-D-Ribose 5-phosphate + D-xylulose 5-phosphate(2-) ⇌ Glyceraldehyde 3-phosphate + Sedoheptulose 7-phosphate | cytosol | 2.2.1.1 | (100772462) or (100774058) or (100754020) | -
TKT2: transketolase | D-xylulose 5-phosphate(2-) + D-Erythrose 4-phosphate ⇌ Glyceraldehyde 3-phosphate + D-Fructose 6-phosphate | cytosol | 2.2.1.1 | (100772462) or (100774058) or (100754020) | -
TALA: transaldolase | Glyceraldehyde 3-phosphate + Sedoheptulose 7-phosphate ⇌ D-Fructose 6-phosphate + D-Erythrose 4-phosphate | cytosol | 2.2.1.2 | 100689344 | -
RPI: ribose-5-phosphate isomerase | alpha-D-Ribose 5-phosphate ⇌ D-ribulose 5-phosphate(2-) | cytosol | 5.3.1.6 | 100765051 | -
r0784: xylitol:NAD oxidoreductase Pentose and glucuronate interconversions EC:1.1.1.15 | NAD(1-) + xylitol ⇌ H+ + NADH(2-) + L-xylulose | cytosol | 1.1.1.10, 1.1.1.14, 1.1.1.15 | - | -
ABTD: L-arabinitol 4-dehydrogenase | NAD(1-) + L-arabinitol ⇌ H+ + NADH(2-) + L-xylulose | cytosol | 1.1.1.12 | - | -
XYLTD_Dr: xylitol dehydrogenase (D-xyulose-forming) | NAD(1-) + xylitol ⇌ H+ + NADH(2-) + D-xylulose | cytosol | - | - | -
XYLK: xylulokinase | ATP(4-) + D-xylulose → H+ + ADP(3-) + D-xylulose 5-phosphate(2-) | cytosol | 2.7.1.17 | 100750577 | -
PPM: phosphopentomutase | alpha-D-Ribose 1-phosphate ⇌ alpha-D-Ribose 5-phosphate | cytosol | 5.4.2, 5.4.2.2, 5.4.2.7 | 100761029 | -
PRPPS: phosphoribosylpyrophosphate synthetase | ATP(4-) + alpha-D-Ribose 5-phosphate ⇌ H+ + AMP(2-) + 5-Phospho-alpha-D-ribose 1-diphosphate | cytosol | 2.7.6.1 | (100767893) or (100759137) or (100759532) | -
DRBK: Deoxyribokinase | ATP(4-) + 2-deoxy-D-ribose → H+ + ADP(3-) + 2-deoxy-D-ribose 5-phosphate(2-) | cytosol | 2.7.1.15 | 100762399 | -
DRPA: deoxyribose-phosphate aldolase | 2-deoxy-D-ribose 5-phosphate(2-) → Glyceraldehyde 3-phosphate + acetaldehyde | cytosol | 4.1.2.4 | 100750675 | -
r0570: 2-Deoxy-D-ribose 1-phosphate 1,5-phosphomutase Pentose phosphate pathway EC:5.4.2.7 | 2-Deoxy-D-ribose 1-phosphate ⇌ 2-deoxy-D-ribose 5-phosphate(2-) | cytosol | - | - | -
G6PDH1rer: glucose-6-phosphate dehydrogenase, endoplasmic reticulum | NAD(1-) + D-Glucose 6-phosphate ⇌ H+ + NADH(2-) + 6-O-phosphonato-D-glucono-1,5-lactone(2-) | endoplasmic reticulum | - | 100770090 | -
PGLer: 6-phosphogluconolactonase, endoplasmic reticulum | H2O + 6-O-phosphonato-D-glucono-1,5-lactone(2-) → H+ + 6-Phospho-D-gluconate | endoplasmic reticulum | 3.1.1.31 | 100770090 | -
GNDer: phosphogluconate dehydrogenase, endoplasmic reticulum | NADP(-3) + 6-Phospho-D-gluconate → NADPH(-4) + CO2 + D-ribulose 5-phosphate(2-) | endoplasmic reticulum | 1.1.1.351, 1.1.1.44 | - | -
G6PDH2rer: glucose 6-phosphate dehydrogenase, endoplasmic reticulum | NADP(-3) + D-Glucose 6-phosphate ⇌ H+ + NADPH(-4) + 6-O-phosphonato-D-glucono-1,5-lactone(2-) | endoplasmic reticulum | - | 100770090 | -
GULNDer: gulonate dehydrogenase, endoplasmic reticulum | H+ + NADPH(-4) + D-glucuronate ⇌ NADP(-3) + L-gulonate | endoplasmic reticulum | 1.1.1.19, 1.1.1.2 | - | -
r0249: D-Ribose-5-phosphate ketol-isomerase Pentose phosphate pathway EC:5.3.1.6 | alpha-D-Ribose 5-phosphate ⇌ D-ribulose 5-phosphate(2-) | endoplasmic reticulum | 5.3.1.6 | - | -
UDPG1P: UDPglucuronate uridine-monophosphohydrolase | H2O + UDP-alpha-D-glucuronate(3-) → 2 H+ + UMP(2-) + D-Glucuronate 1-phosphate | cytosol | - | - | -
GUR1PP: Glucuronate 1-phosphate phosphatase | H2O + D-Glucuronate 1-phosphate → phosphate + D-glucuronate | cytosol | - | - | -
UDPGNP: UDPglucuronate uridine-diphosphohydrolase | H2O + UDP-alpha-D-glucuronate(3-) → H+ + UDP + D-glucuronate | cytosol | 2.4.1.17, 3.2.1 | - | -

Genes: 100750675, 100689469, 100763866, 100770090, 100761029, 100767893, 100759137, 100759532, 100772462, 100774058, 100754020, 100762399, 100774660, 100756130, 100765051, 100689344, 100750577, 100769825, 100765199